Gut microbiome atlas model msp_1088: Pentose and glucuronate interconversions
Organism: Sutterella sp. UBA1442 (metagenomic species pangenome msp_1088)
6 reactions.
The model file names no subsystems; reactions are grouped by the subsystem or pathway that their identifiers have in BiGG, VMH, KEGG or MetaCyc, so a group may be only a fragment of its pathway.

1. 2,5-dioxopentanoate:NADP+ 5-oxidoreductase (rxn00196), EC 1.2.1.26
   H2O + NADP + 2,5-Dioxopentanoate -> NADPH + 2-Oxoglutarate + 2 H+  (cytosol)

2. UTP:alpha-D-glucose-1-phosphate uridylyltransferase (rxn00213), EC 2.7.7.9
   UTP + Glucose-1-phosphate <-> PPi + UDP-glucose  (cytosol)

3. D-xylose:NADP+ 1-oxidoreductase (rxn01042), EC 1.1.1.179
   NADP + Xylose <-> NADPH + H+ + D-Xylonolactone  (cytosol)

4. ATP:D-ribulose 5-phosphotransferase (rxn01114), EC 2.7.1.16, 2.7.1.47
   ATP + D-Ribulose -> ADP + D-Ribulose5-phosphate  (cytosol)

5. 2-Dehydro-3-deoxy-D-gluconate:NAD+ 5-oxidoreductase (rxn01124), EC 1.1.1.125, 1.1.1.127
   NADH + H+ + 2,5-Diketo-3-deoxy-D-gluconate -> NAD + 2-keto-3-deoxygluconate  (cytosol)

6. ATP:L-ribulose 5-phosphotransferase (rxn01763), EC 2.7.1.16
   ATP + L-Ribulose -> ADP + L-ribulose-5-phosphate  (cytosol)